One subsystem of 2702.528 (emmamglass/bacterialvaginosis_interactions), a genome-scale metabolic model of Gardnerella vaginalis: 5 reactions and 7 genes.
The model file names no subsystems; reactions are grouped by the subsystem or pathway that their identifiers have in BiGG, VMH, KEGG or MetaCyc, so a group may be only a fragment of its pathway.
The model names genes by KEGG entries, such as brs:S23_45840. These are probably homologs, not this organism's own genes.

- 4-Nitrophenyl phosphate + H2O <-> PNP + Phosphate in the cytosol. 4-Nitrophenylphosphatase (EC 3.1.3.1, 3.1.3.2, 3.1.3.41), encoded by brs:S23_45840 or lor:AYI71_16010.
- Benzamide + H2O -> Benzoate + NH3 in the cytosol. Acylamide aminohydrolase (EC 3.5.1.4), encoded by lmu:LBLM1_05515 or lagg:B0E33_10030 or vei:Veis_0353.
- Nitrobenzol + NADPH + H+ <-> Nitrosobenzene + H2O + NADP in the cytosol. nitrosobenzene:NADP+ oxidoreductase (EC 1.7.1.-), encoded by ag:AAK26512.
- NADPH + H+ + Nitrosobenzene <-> N-Hydroxyarylamine + NADP in the cytosol. hydroxylaminobenzene:NADP+ oxidoreductase (EC 1.7.1.-), encoded by ag:AAK26512.
- Benzoyl phosphate + H2O -> Phosphate + H+ + Benzoate in the cytosol. Benzoyl phosphate phosphohydrolase (EC 3.6.1.7), encoded by lsj:LSJ_0571c.

Genes: brs:S23_45840, lor:AYI71_16010, lmu:LBLM1_05515, lagg:B0E33_10030, vei:Veis_0353, ag:AAK26512, lsj:LSJ_0571c

Subsystem: Aminobenzoate degradation